# Degradation of flavonoids - Amedibacterium intestinale 9CBEGH2
KEGG pathway absi00946
Organism: Amedibacterium intestinale 9CBEGH2 (Prokaryotes > Bacteria > other Bacillota > Amedibacterium)
Genes are placed on KEGG's reference pathway by orthology. The organism may not use every step.
Class: Metabolism > Biosynthesis of other secondary metabolites

## Reactions
- Daidzin => Daidzein. Daidzin + H2O <=> Daidzein + beta-D-Glucose (R13051, EC 3.2.1.21). Catalysed by beta-glucosidase: A9CBEGH2_15680.
- Genistin => Genistein. Genistin + H2O <=> Genistein + beta-D-Glucose (R13052, EC 3.2.1.21). Catalysed by beta-glucosidase: A9CBEGH2_15680.
- Isoquercitrin => Quercetin. Isoquercitrin + H2O <=> Quercetin + beta-D-Glucose (R13065, EC 3.2.1.21). Catalysed by beta-glucosidase: A9CBEGH2_15680.
- Naringenin 7-O-beta-D-glucoside => Naringenin. Naringenin 7-O-beta-D-glucoside + H2O <=> Naringenin + beta-D-Glucose (R13081, EC 3.2.1.21). Catalysed by beta-glucosidase: A9CBEGH2_15680.
